Pyrimidine metabolism - Wolbachia endosymbiont of Drosophila mauritiana
KEGG pathway wdm00240
Organism: Wolbachia endosymbiont of Drosophila mauritiana (Prokaryotes > Bacteria > Alphaproteobacteria > Wolbachia)
The steps and any description are KEGG's general ones. This genome's genes are matched to them by orthology.
Class: Metabolism > Nucleotide metabolism

## Pyrimidine deoxyribonucleotide biosynthesis, UDP => dTTP (module M00938, complete in this genome)
Step 1: UDP => dUDP. dUDP + Thioredoxin disulfide + H2O <=> Thioredoxin + UDP (R02018, EC 1.17.4.1). Catalysed by ribonucleoside-diphosphate reductase alpha chain: EJB00_01470; ribonucleoside-diphosphate reductase beta chain: EJB00_03305.
Step 2: dUDP <=> dUTP. ATP + dUDP <=> ADP + dUTP (R02331, EC 2.7.4.6). Catalysed by nucleoside-diphosphate kinase: EJB00_05725.
Step 3: dUTP => dUMP. dUTP + H2O <=> dUMP + Diphosphate (R02100, EC 3.6.1.23). Catalysed by dUTP diphosphatase: EJB00_03810.
Step 4: dUMP => dTMP. 5,10-Methylenetetrahydrofolate + dUMP + NADPH + H+ <=> Tetrahydrofolate + dTMP + NADP+ (R06613, EC 2.1.1.148). Catalysed by thymidylate synthase (FAD): EJB00_00475.
Step 5: dTMP => dTDP. ATP + dTMP <=> ADP + dTDP (R02094, EC 2.7.4.9). Catalysed by dTMP kinase: EJB00_00610.
Step 6: dTDP <=> dTTP. ATP + dTDP <=> ADP + dTTP (R02093, EC 2.7.4.6). Catalysed by nucleoside-diphosphate kinase: EJB00_05725.

## Pyrimidine ribonucleotide biosynthesis, UMP => UDP/UTP,CDP/CTP (module M00052, complete in this genome)
Step 1: UMP <=> UDP. ATP + UMP <=> ADP + UDP (R00158, EC 2.7.4.22). Catalysed by uridylate kinase: EJB00_01935.
Step 2: UDP <=> UTP. ATP + UDP <=> ADP + UTP (R00156, EC 2.7.4.6). Catalysed by nucleoside-diphosphate kinase: EJB00_05725.
Step 3: UTP => CTP. ATP + UTP + Ammonia <=> ADP + Orthophosphate + CTP (R00571, EC 6.3.4.2). Catalysed by CTP synthase: EJB00_01880. Alternatively: ATP + UTP + L-Glutamine + H2O <=> ADP + Orthophosphate + CTP + L-Glutamate (R00573, EC 6.3.4.2). Catalysed by CTP synthase: EJB00_01880.
Step 4: CTP <=> CDP. ATP + CDP <=> ADP + CTP (R00570, EC 2.7.4.6). Catalysed by nucleoside-diphosphate kinase: EJB00_05725.

## Deoxyribonucleotide biosynthesis, ADP/GDP/CDP/UDP => dATP/dGTP/dCTP/dUTP (module M00053, complete in this genome)
Step 1: ADP => dADP. dADP + Thioredoxin disulfide + H2O <=> Thioredoxin + ADP (R02017, EC 1.17.4.1). Catalysed by ribonucleoside-diphosphate reductase alpha chain: EJB00_01470; ribonucleoside-diphosphate reductase beta chain: EJB00_03305.
Step 2: dADP => dATP. ATP + dADP <=> ADP + dATP (R01137, EC 2.7.4.6). Catalysed by nucleoside-diphosphate kinase: EJB00_05725.
Step 3: New starting compound: GDP => dGDP. dGDP + Thioredoxin disulfide + H2O <=> GDP + Thioredoxin (R02019, EC 1.17.4.1). Catalysed by ribonucleoside-diphosphate reductase alpha chain: EJB00_01470; ribonucleoside-diphosphate reductase beta chain: EJB00_03305.
Step 4: dGDP => dGTP. ATP + dGDP <=> ADP + dGTP (R01857, EC 2.7.4.6). Catalysed by nucleoside-diphosphate kinase: EJB00_05725.
Step 5: New starting compound: CDP => dCDP. dCDP + Thioredoxin disulfide + H2O <=> Thioredoxin + CDP (R02024, EC 1.17.4.1). Catalysed by ribonucleoside-diphosphate reductase alpha chain: EJB00_01470; ribonucleoside-diphosphate reductase beta chain: EJB00_03305.
Step 6: dCDP <=> dCTP. ATP + dCDP <=> ADP + dCTP (R02326, EC 2.7.4.6). Catalysed by nucleoside-diphosphate kinase: EJB00_05725.
Step 7: New starting compound: UDP => dUDP. Reaction R02018 (EJB00_01470, EJB00_03305), as in step 1 of module M00938.
Step 8: dUDP <=> dUTP. Reaction R02331 (EJB00_05725), as in step 2 of module M00938.

## De novo pyrimidine biosynthesis, glutamine (+ PRPP) => UMP (module M00051, partly present)
Step 1: L-Glutamine => Carbamoyl phosphate. 2 ATP + L-Glutamine + HCO3- + H2O <=> 2 ADP + Orthophosphate + L-Glutamate + Carbamoyl phosphate (R00575, EC 6.3.5.5). Catalysed by carbamoyl-phosphate synthase large subunit: EJB00_00570; carbamoyl-phosphate synthase small subunit: EJB00_01535.
Step 2: Carbamoyl phosphate => N-Carbamoyl-L-aspartate. Carbamoyl phosphate + L-Aspartate <=> Orthophosphate + N-Carbamoyl-L-aspartate (R01397, EC 2.1.3.2). Catalysed by aspartate carbamoyltransferase catalytic subunit: EJB00_04750.
Step 3: N-Carbamoyl-L-aspartate <=> (S)-Dihydroorotate. (S)-Dihydroorotate + H2O <=> N-Carbamoyl-L-aspartate (R01993, EC 3.5.2.3). Catalysed by dihydroorotase: EJB00_03970.
Step 4: (S)-Dihydroorotate <=> Orotate. (S)-Dihydroorotate + Quinone <=> Orotate + Hydroquinone (R01868, EC 1.3.5.2). Catalysed by dihydroorotate dehydrogenase: EJB00_01150.
Step 5: Orotate + 5-Phospho-alpha-D-ribose 1-diphosphate <=> Orotidine 5'-phosphate. Orotidine 5'-phosphate + Diphosphate <=> Orotate + 5-Phospho-alpha-D-ribose 1-diphosphate (R01870, EC 2.4.2.10). Catalysed by orotate phosphoribosyltransferase: EJB00_04235.
Step 6: Orotidine 5'-phosphate => UMP. Orotidine 5'-phosphate <=> UMP + CO2 (R00965, EC 4.1.1.23). Catalysed by orotidine-5'-phosphate decarboxylase: EJB00_03720.

## Further reactions
* UMP => Uridine. UMP + H2O <=> Uridine + Orthophosphate (R00963, EC 3.1.3.5). Catalysed by 5'/3'-nucleotidase: surE (EJB00_05615).
* dUMP => dUDP. ATP + dUMP <=> ADP + dUDP (R02098, EC 2.7.4.9). Catalysed by dTMP kinase: EJB00_00610.
* dUMP => Deoxyuridine. dUMP + H2O <=> Deoxyuridine + Orthophosphate (R02102, EC 3.1.3.5). Catalysed by 5'/3'-nucleotidase: surE.
* dTMP => Thymidine. dTMP + H2O <=> Thymidine + Orthophosphate (R01569, EC 3.1.3.5). Catalysed by 5'/3'-nucleotidase: surE.
* dTTP => dTMP. dTTP + H2O <=> dTMP + Diphosphate (R11323, EC 3.6.1.-). Catalysed by nucleoside triphosphate pyrophosphatase: maf (EJB00_03250).
* UTP => UMP. UTP + H2O <=> UMP + Diphosphate (R00662, EC 3.6.1.-). Catalysed by nucleoside triphosphate pyrophosphatase: maf.
* CTP => CMP. CTP + H2O <=> CMP + Diphosphate (R00515, EC 3.6.1.-). Catalysed by nucleoside triphosphate pyrophosphatase: maf.
* CMP => Cytidine. CMP + H2O <=> Cytidine + Orthophosphate (R00511, EC 3.1.3.5). Catalysed by 5'/3'-nucleotidase: surE.
* dCMP => Deoxycytidine. dCMP + H2O <=> Deoxycytidine + Orthophosphate (R01664, EC 3.1.3.5). Catalysed by 5'/3'-nucleotidase: surE.
* 2'-Deoxy-5-hydroxymethylcytidine-5'-diphosphate => 2'-Deoxy-5-hydroxymethylcytidine-5'-triphosphate. 2'-Deoxy-5-hydroxymethylcytidine-5'-diphosphate + ATP <=> 2'-Deoxy-5-hydroxymethylcytidine-5'-triphosphate + ADP (R00139, EC 2.7.4.6). Catalysed by nucleoside-diphosphate kinase: EJB00_05725.
* dCTP => dUTP. dCTP + H2O <=> dUTP + Ammonia (R02325, EC 3.5.4.13). Catalysed by dCTP deaminase: EJB00_01960.
* 3'-UMP => Uridine. 3'-UMP + H2O <=> Uridine + Orthophosphate (R01877, EC 3.1.3.6). Catalysed by 5'/3'-nucleotidase: surE.
* 3'-CMP => Cytidine. 3'-CMP + H2O <=> Cytidine + Orthophosphate (R02370, EC 3.1.3.6). Catalysed by 5'/3'-nucleotidase: surE.

## Modules complete in this genome
* Pyrimidine ribonucleotide biosynthesis, UMP => UDP/UTP,CDP/CTP (M00052)
* Deoxyribonucleotide biosynthesis, ADP/GDP/CDP/UDP => dATP/dGTP/dCTP/dUTP (M00053)
* Pyrimidine deoxyribonucleotide biosynthesis, UDP => dTTP (M00938)
